A KEGG organism pathway
Organism: Allobosea sp. 685 (Prokaryotes > Bacteria > Alphaproteobacteria > Allobosea)
The steps and any description are KEGG's general ones. This genome's genes are matched to them by orthology.
Only part of this genome's gene assignments is listed here.

Reactions:
- UDP-glucuronate <=> UDP-D-galacturonate (R01385, EC 5.1.3.6). Catalysed by UDP-glucuronate 4-epimerase: RMR04_06880.
- D-Glucuronolactone <=> D-Glucarate. D-Glucuronolactone + NAD+ + 2 H2O <=> D-Glucarate + NADH + H+ (R02957, EC 1.2.1.3). Catalysed by aldehyde dehydrogenase (NAD+): RMR04_27945, RMR04_28265.
- 2,5-Dioxopentanoate <=> 2-Oxoglutarate. 2,5-Dioxopentanoate + NADP+ + H2O <=> 2-Oxoglutarate + NADPH + H+ (R00264, EC 1.2.1.3). Catalysed by aldehyde dehydrogenase (NAD+): RMR04_27945, RMR04_28265.

This pathway is Ascorbate and aldarate metabolism - Allobosea sp. 685.
KEGG pathway bose00053
Class: Metabolism > Carbohydrate metabolism

Modules complete in this genome:
- UDP-GlcA/GalA biosynthesis, UDP-Glc => UDP-GlcA => UDP-GalA (M00999)
